One subsystem of AGORA2 Staphylococcus aureus M1311, a genome-scale metabolic model of Staphylococcus aureus M1311, version 2.01: 18 reactions and 3 genes.

1. Hydrolysis of L-alanyl-L-aspartate, EC 3.4.11.23
   L-alanyl-L-aspartate + H2O <-> L-alanine + L-aspartate  (cytosol)
   Genes: U7O_RS10475 or U7O_RS15580 or U7O_RS12625

2. Hydrolysis of L-alanyl-L-glutamine, EC 3.4.11.23
   L-alanyl-L-glutamine + H2O <-> L-alanine + L-glutamine  (cytosol)
   Genes: U7O_RS10475 or U7O_RS15580 or U7O_RS12625

3. Hydrolysis of L-alanyl-L-glutamate, EC 3.4.11.23
   L-alanyl-L-glutamate + H2O <-> L-alanine + L-glutamate  (cytosol)
   Genes: U7O_RS10475 or U7O_RS15580 or U7O_RS12625

4. Hydrolysis of L-alanylglycine, EC 3.4.11.23
   L-alanylglycine + H2O <-> L-alanine + Glycine  (cytosol)
   Genes: U7O_RS10475 or U7O_RS15580 or U7O_RS12625

5. Hydrolysis of L-alanyl-L-histidine, EC 3.4.11.23
   L-alanyl-L-histidine + H2O <-> L-alanine + L-histidine  (cytosol)
   Genes: U7O_RS10475 or U7O_RS15580 or U7O_RS12625

6. Hydrolysis of L-alanyl-L-leucine, EC 3.4.11.23
   L-alanyl-L-leucine + H2O <-> L-alanine + L-leucine  (cytosol)
   Genes: U7O_RS10475 or U7O_RS15580 or U7O_RS12625

7. Hydrolysis of L-alanyl-L-threonine, EC 3.4.11.23
   L-alanyl-L-threonine + H2O <-> L-alanine + L-threonine  (cytosol)
   Genes: U7O_RS10475 or U7O_RS15580 or U7O_RS12625

8. Hydrolysis of L-methionyl-L-alanine, EC 3.4.11.23
   H2O + L-methionyl-L-alanine <-> L-alanine + L-methionine  (cytosol)
   Genes: U7O_RS10475 or U7O_RS15580 or U7O_RS12625

9. Hydrolysis of Glycyl-L-methionine, EC 3.4.11.23
   Glycyl-L-methionine + H2O <-> Glycine + L-methionine  (cytosol)
   Genes: U7O_RS10475 or U7O_RS15580 or U7O_RS12625

10. Hydrolysis of Glycyl-L-asparagine, EC 3.4.11.23
   Glycyl-L-asparagine + H2O <-> L-asparagine + Glycine  (cytosol)
   Genes: U7O_RS10475 or U7O_RS15580 or U7O_RS12625

11. Hydrolysis of Glycyl-L-aspartate, EC 3.4.11.23
   Glycyl-L-aspartate + H2O <-> L-aspartate + Glycine  (cytosol)
   Genes: U7O_RS10475 or U7O_RS15580 or U7O_RS12625

12. Hydrolysis of Glycyl-L-glutamine, EC 3.4.11.23
   Glycyl-L-glutamine + H2O <-> L-glutamine + Glycine  (cytosol)
   Genes: U7O_RS10475 or U7O_RS15580 or U7O_RS12625

13. Hydrolysis of Glycyl-L-glutamate, EC 3.4.11.23
   Glycyl-L-glutamate + H2O <-> L-glutamate + Glycine  (cytosol)
   Genes: U7O_RS10475 or U7O_RS15580 or U7O_RS12625

14. Hydrolysis of Glycylleucine, EC 3.4.11.2
   Glycylleucine + H2O <-> Glycine + L-leucine  (cytosol)
   Genes: U7O_RS10475 or U7O_RS15580 or U7O_RS12625

15. Hydrolysis of Glycylphenylalanine, EC 3.4.11.2
   Glycylphenylalanine + H2O <-> Glycine + L-phenylalanine  (cytosol)
   Genes: U7O_RS10475 or U7O_RS15580 or U7O_RS12625

16. Hydrolysis of Prolylglycine, EC 3.4.13.18
   Glycylproline + H2O <-> Glycine + L-proline  (cytosol)
   Genes: U7O_RS10475 or U7O_RS15580 or U7O_RS12625

17. Hydrolysis of Glycyl-L-tyrosine, EC 3.4.11.23
   Glycyl-L-tyrosine + H2O <-> Glycine + L-tyrosine  (cytosol)
   Genes: U7O_RS10475 or U7O_RS15580 or U7O_RS12625

18. Gly-Cys aminopeptidase
   Gly-Cys + H2O -> L-cysteine + Glycine  (cytosol)
   Genes: U7O_RS10475 or U7O_RS15580 or U7O_RS12625

Subsystem: Peptide metabolism